# Protein processing in endoplasmic reticulum - Clostridium sp. MF28
KEGG pathway clom04141
Organism: Clostridium sp. MF28 (Prokaryotes > Bacteria > Clostridia > Clostridium)
Genes are placed on KEGG's reference pathway by orthology. The organism may not use every step.
Only part of this genome's gene assignments is listed here.
Class: Genetic Information Processing > Folding, sorting and degradation

[Genes]
* AXY43_08950: molecular chaperone HtpG [K04079]
